One subsystem of L_lactis_310 (DriesClose/Validation-PaRMMoSaHN), a genome-scale metabolic model of an organism or community that the file does not name: 84 reactions and 9 genes.

1. Butanoate:CoA ligase (AMP-forming), EC 6.2.1.2, 6.2.1.3
   ATP + CoA + Butyrate → PPi + H+ + AMP + Butyryl-CoA  (cytosol)
   Genes: MAHDIM_04390

2. Palmitate:CoA ligase (AMP-forming), EC 6.2.1.2, 6.2.1.3
   ATP + CoA + Palmitate → PPi + H+ + AMP + Palmitoyl-CoA  (cytosol)
   Genes: MAHDIM_04390

3. FACOAL140(ISO), EC 6.2.1.2, 6.2.1.3
   ATP + CoA + fa1 → PPi + AMP + fa1coa  (cytosol)
   Genes: MAHDIM_04390

4. FACOAL150(anteiso), EC 6.2.1.2, 6.2.1.3
   ATP + CoA + fa4 → PPi + AMP + fa4coa  (cytosol)
   Genes: MAHDIM_04390

5. FACOAL150(ISO), EC 6.2.1.2, 6.2.1.3
   ATP + CoA + fa3 → PPi + AMP + fa3coa  (cytosol)
   Genes: MAHDIM_04390

6. FACOAL160(ISO), EC 6.2.1.2, 6.2.1.3
   ATP + CoA + fa6 → PPi + AMP + fa6coa  (cytosol)
   Genes: MAHDIM_04390

7. FACOAL170(anteiso), EC 6.2.1.2, 6.2.1.3
   ATP + CoA + fa12 → PPi + AMP + fa12coa  (cytosol)
   Genes: MAHDIM_04390

8. FACOAL170(ISO), EC 6.2.1.2, 6.2.1.3
   ATP + CoA + fa11 → PPi + AMP + fa11coa  (cytosol)
   Genes: MAHDIM_04390

9. Dodecanoyl-[acyl-carrier protein]:malonyl-CoA C-acyltransferase(decarboxylating, oxoacyl- and enoyl-reducing), EC 1.3.1.9
   H+ + NADH + (2E)-Dodecenoyl-[acp] → NAD + Dodecanoyl-ACP  (cytosol)
   Genes: MAHDIM_03195 or MAHDIM_04390

10. dodecanoyl-[acyl-carrier-protein]:malonyl-[acyl-carrier-protein] C-acyltransferase (decarboxylating), EC 2.3.1.180
   H+ + Dodecanoyl-ACP + Malonyl-acyl-carrierprotein- → CO2 + 3-oxotetradecanoyl-acp + ACP  (cytosol)
   Genes: MAHDIM_04390 or MAHDIM_04605 or MAHDIM_04625

11. Dodecanoyl-[acyl-carrier-protein] hydrolase, EC 3.1.2.21
   H2O + Dodecanoyl-ACP → H+ + ACP + ddca  (cytosol)
   Genes: MAHDIM_00285 or MAHDIM_04885 or MAHDIM_05000

12. acyl-coenzyme A ligase, EC 6.2.1.2, 6.2.1.3
   ATP + CoA + ddca → PPi + H+ + AMP + Lauroyl-CoA  (cytosol)
   Genes: MAHDIM_04390

13. (3R)-3-Hydroxybutanoyl-[acyl-carrier-protein] hydro-lyase, EC 4.2.1.59, 4.2.1.58, 4.2.1.60, 4.2.1.61
   (R)-3-Hydroxybutanoyl-[acyl-carrier protein] → H2O + But-2-enoyl-[acyl-carrier protein]  (cytosol)
   Genes: MAHDIM_03190 or MAHDIM_04635

14. Butyryl-[acyl-carrier protein]:malonyl-CoA C-acyltransferase(decarboxylating, oxoacyl- and enoyl-reducing), EC 1.3.1.9
   H+ + NADH + But-2-enoyl-[acyl-carrier protein] → NAD + Butyryl-ACP  (cytosol)
   Genes: MAHDIM_03195 or MAHDIM_04390

15. butyryl-[acyl-carrier protein]:malonyl-[acyl-carrier-protein] C-acyltransferase (decarboxylating), EC 2.3.1.180
   H+ + Butyryl-ACP + Malonyl-acyl-carrierprotein- → CO2 + 3-Oxohexanoyl-[acp] + ACP  (cytosol)
   Genes: MAHDIM_04390 or MAHDIM_04605 or MAHDIM_04625

16. 3-hydroxyacyl-[acyl-carrier-protein] dehydratase (n-C4:0), EC 4.2.1.59, 4.2.1.58, 4.2.1.60, 4.2.1.61
   (R)-3-Hydroxyacyl-[acyl-carrier protein] ⇌ H2O + But-2-enoyl-[acyl-carrier protein]  (cytosol)
   Genes: MAHDIM_03190 or MAHDIM_04635

17. (3R)-3-Hydroxybutanoyl-[acyl-carrier-protein] hydro-lyase, EC 4.2.1.59, 4.2.1.58, 4.2.1.60, 4.2.1.61
   D-3-Hydroxyhexanoyl-[acp] ⇌ H2O + (2E)-Hexenoyl-[acp]  (cytosol)
   Genes: MAHDIM_03190 or MAHDIM_04390 or MAHDIM_04635

18. Hexanoyl-[acyl-carrier protein]:malonyl-CoA C-acyltransferase(decarboxylating, oxoacyl- and enoyl-reducing), EC 1.3.1.9
   H+ + NADH + (2E)-Hexenoyl-[acp] → NAD + Hexanoyl-ACP  (cytosol)
   Genes: MAHDIM_03195 or MAHDIM_04390

19. hexanoyl-[acyl-carrier protein]:malonyl-[acyl-carrier-protein] C-acyltransferase (decarboxylating), EC 2.3.1.180
   H+ + Hexanoyl-ACP + Malonyl-acyl-carrierprotein- → CO2 + 3-oxooctanoyl-acp + ACP  (cytosol)
   Genes: MAHDIM_04390 or MAHDIM_04605 or MAHDIM_04625

20. (3R)-3-Hydroxypalmitoyl-[acyl-carrier-protein] hydro-lyase, EC 4.2.1.59, 4.2.1.58, 4.2.1.60, 4.2.1.61
   R-3-hydroxypalmitoyl-acyl-carrierprotein- ⇌ H2O + (2E)-Hexadecenoyl-[acp]  (cytosol)
   Genes: MAHDIM_03190 or MAHDIM_04390 or MAHDIM_04635

21. Hexadecanoyl-[acyl-carrier protein]:malonyl-CoA C-acyltransferase(decarboxylating, oxoacyl- and enoyl-reducing), EC 1.3.1.9
   H+ + NADH + (2E)-Hexadecenoyl-[acp] → NAD + hexadecanoyl-acp  (cytosol)
   Genes: MAHDIM_03195 or MAHDIM_04390

22. trans hexadecenoyl-[acp] reductase, EC 1.3.1.9
   H+ + NADH + (2E)-Hexadecenoyl-[acp] → NAD + Palmitoyl-ACP  (cytosol)
   Genes: MAHDIM_03195

23. 3-oxoacyl-[acyl-carrier-protein] synthase (n-C18:0), EC 2.3.1.179, 2.3.1.41
   H+ + Malonyl-acyl-carrierprotein- + Palmitoyl-ACP → CO2 + ACP + 3-Oxooctadecanoyl-[acyl-carrier protein]  (cytosol)
   Genes: MAHDIM_04625

24. (3R)-3-Hydroxybutanoyl-[acyl-carrier-protein] hydro-lyase, EC 4.2.1.59, 4.2.1.58, 4.2.1.60, 4.2.1.61
   (R)-3-Hydroxydecanoyl-[acyl-carrier protein] ⇌ H2O + (2E)-Decenoyl-[acp]  (cytosol)
   Genes: MAHDIM_03190 or MAHDIM_04390 or MAHDIM_04635

25. Decanoyl-[acyl-carrier protein]:malonyl-CoA C-acyltransferase(decarboxylating, oxoacyl- and enoyl-reducing), EC 1.3.1.9
   H+ + NADH + (2E)-Decenoyl-[acp] → NAD + Decanoyl-ACP  (cytosol)
   Genes: MAHDIM_03195 or MAHDIM_04390

26. Decanoyl-[acyl-carrier protein]:malonyl-[acyl-carrier-protein] C-acyltransferase (decarboxylating), EC 2.3.1.180
   H+ + Decanoyl-ACP + Malonyl-acyl-carrierprotein- → CO2 + 3-oxododecanoyl-acp + ACP  (cytosol)
   Genes: MAHDIM_04390 or MAHDIM_04605 or MAHDIM_04625

27. fatty-acyl-ACP hydrolase, EC 3.1.2.14
   H2O + Decanoyl-ACP → H+ + ACP + Decanoate  (cytosol)

28. fatty-acid--CoA ligase (decanoate), peroxisomal, EC 6.2.1.2, 6.2.1.3
   ATP + CoA + Decanoate → PPi + H+ + AMP + Decanoyl-CoA  (cytosol)
   Genes: MAHDIM_04390

29. (3R)-3-Hydroxybutanoyl-[acyl-carrier-protein] hydro-lyase, EC 4.2.1.59, 4.2.1.58, 4.2.1.60, 4.2.1.61
   (R)-3-Hydroxyoctanoyl-[acyl-carrier protein] → H2O + (2E)-Octenoyl-[acp]  (cytosol)
   Genes: MAHDIM_03190 or MAHDIM_04390 or MAHDIM_04635

30. Octanoyl-[acyl-carrier protein]:malonyl-CoA C-acyltransferase(decarboxylating, oxoacyl- and enoyl-reducing), EC 1.3.1.9
   H+ + NADH + (2E)-Octenoyl-[acp] → NAD + Octanoyl-ACP  (cytosol)
   Genes: MAHDIM_03195 or MAHDIM_04390

31. Octanoyl-[acyl-carrier protein]:malonyl-[acyl-carrier-protein] C-acyltransferase (decarboxylating), EC 2.3.1.180
   H+ + Octanoyl-ACP + Malonyl-acyl-carrierprotein- → CO2 + 3-oxodecanoyl-acp + ACP  (cytosol)
   Genes: MAHDIM_04390 or MAHDIM_04605 or MAHDIM_04625

32. fatty-acyl-ACP hydrolase, EC 3.1.2.14
   H2O + Octanoyl-ACP → H+ + ACP + octanoate  (cytosol)

33. octanoyl-CoA ligase, EC 6.2.1.2, 6.2.1.3
   ATP + CoA + octanoate → PPi + H+ + AMP + Octanoyl-CoA  (cytosol)
   Genes: MAHDIM_04390

34. (3R)-3-Hydroxypalmitoyl-[acyl-carrier-protein] hydro-lyase, EC 4.2.1.59, 4.2.1.58, 4.2.1.60, 4.2.1.61
   HMA ⇌ H2O + (2E)-Tetradecenoyl-[acp]  (cytosol)
   Genes: MAHDIM_03190 or MAHDIM_04390 or MAHDIM_04635

35. Tetradecanoyl-[acyl-carrier protein]:malonyl-CoA C-acyltransferase(decarboxylating, oxoacyl- and enoyl-reducing), EC 1.3.1.9
   H+ + NADH + (2E)-Tetradecenoyl-[acp] → NAD + Myristoyl-ACP  (cytosol)
   Genes: MAHDIM_03195 or MAHDIM_04390

36. Tetradecanoyl-[acyl-carrier protein]:malonyl-[acyl-carrier-protein] C-acyltransferase (decarboxylating), EC 2.3.1.180
   H+ + Myristoyl-ACP + Malonyl-acyl-carrierprotein- → CO2 + 3-oxohexadecanoyl-acp + ACP  (cytosol)
   Genes: MAHDIM_04390 or MAHDIM_04605 or MAHDIM_04625

37. fatty-acyl-ACP hydrolase, EC 3.1.2.14
   H2O + Myristoyl-ACP → H+ + ACP + Myristic acid  (cytosol)

38. acyl-coenzyme A ligase, EC 6.2.1.2, 6.2.1.3
   ATP + CoA + Myristic acid → PPi + H+ + AMP + Myristoyl-CoA  (cytosol)
   Genes: MAHDIM_04390

39. acyl-[acyl-carrier-protein]:NAD+ oxidoreductase, EC 1.3.1.9
   H+ + NADH + trans-2,3-Dehydroacyl-[acyl-carrier protein] → NAD + Acyl-[acyl-carrier protein]  (cytosol)
   Genes: MAHDIM_03195

40. (3R)-3-Hydroxypalmitoyl-[acyl-carrier protein] hydro-lyase, EC 4.2.1.59, 4.2.1.58, 4.2.1.60, 4.2.1.61
   R-3-hydroxypalmitoyl-acyl-carrierprotein- ⇌ H2O + 2-Hexadecenoyl-[acyl-carrier protein]  (cytosol)
   Genes: MAHDIM_03190 or MAHDIM_04635

41. rxn07579, EC 1.3.1.9
   H+ + NADH + (2E)-Octadecenoyl-[acp] → NAD + Stearoyl-[acyl-carrier protein]  (cytosol)
   Genes: MAHDIM_03195

42. RXN-9548, EC 3.1.2.14
   H2O + Stearoyl-[acyl-carrier protein] → H+ + ACP + ocdca  (cytosol)

43. acyl-coenzyme A ligase, EC 6.2.1.2, 6.2.1.3
   ATP + CoA + ocdca → PPi + H+ + AMP + strcoa  (cytosol)
   Genes: MAHDIM_04390

44. 3-hydroxyacyl-[acyl-carrier-protein] dehydratase (n-C12:1), EC 4.2.1.59, 4.2.1.58, 4.2.1.60, 4.2.1.61
   (R)-3-hydroxy-cis-dodec-5-enoyl-[acyl-carrier protein] → H2O + trans-3-cis-5-dodecenoyl-[acyl-carrier protein]  (cytosol)
   Genes: MAHDIM_03190 or MAHDIM_04635

45. enoyl-[acyl-carrier-protein] reductase (NADH) (n-C12:1), EC 1.3.1.9
   H+ + NADH + trans-3-cis-5-dodecenoyl-[acyl-carrier protein] ⇌ NAD + cis-dodec-5-enoyl-[acyl-carrier protein]  (cytosol)
   Genes: MAHDIM_03195

46. 3-oxoacyl-[acyl-carrier-protein] synthase (n-C14:1), EC 2.3.1.179, 2.3.1.41
   H+ + Malonyl-acyl-carrierprotein- + cis-dodec-5-enoyl-[acyl-carrier protein] → CO2 + ACP + 3-oxo-cis-myristol-7-eoyl-[acyl-carrier protein]  (cytosol)
   Genes: MAHDIM_04625

47. 3-hydroxyacyl-[acyl-carrier-protein] dehydratase (n-C14:1), EC 4.2.1.59, 4.2.1.58, 4.2.1.60, 4.2.1.61
   (R)-3-hydroxy-cis-myristol-7-eoyl-[acyl-carrier protein] → H2O + trans-3-cis-7-myristoleoyl-[acyl-carrier protein]  (cytosol)
   Genes: MAHDIM_03190 or MAHDIM_04635

48. enoyl-[acyl-carrier-protein] reductase (NADH) (n-C14:1), EC 1.3.1.9
   H+ + NADH + trans-3-cis-7-myristoleoyl-[acyl-carrier protein] ⇌ NAD + Tetradecenoyl-ACP  (cytosol)
   Genes: MAHDIM_03195

49. 3-oxoacyl-[acyl-carrier-protein] synthase (n-C16:1), EC 2.3.1.179, 2.3.1.41
   H+ + Malonyl-acyl-carrierprotein- + Tetradecenoyl-ACP → CO2 + ACP + 3-oxo-cis-palm-9-eoyl-[acyl-carrier protein]  (cytosol)
   Genes: MAHDIM_04625

50. 3-hydroxyacyl-[acyl-carrier-protein] dehydratase (n-C16:1), EC 4.2.1.59, 4.2.1.58, 4.2.1.60, 4.2.1.61
   (R)-3-hydroxy-cis-palm-9-eoyl-[acyl-carrier protein] → H2O + trans-3-cis-9-palmitoleoyl-[acyl-carrier protein]  (cytosol)
   Genes: MAHDIM_03190 or MAHDIM_04635

51. enoyl-[acyl-carrier-protein] reductase (NADH) (n-C16:1), EC 1.3.1.9
   H+ + NADH + trans-3-cis-9-palmitoleoyl-[acyl-carrier protein] ⇌ NAD + Hexadecenoyl-ACP  (cytosol)
   Genes: MAHDIM_03195

52. 3-oxoacyl-[acyl-carrier-protein] synthase (n-C18:1), EC 2.3.1.179, 2.3.1.41
   H+ + Malonyl-acyl-carrierprotein- + Hexadecenoyl-ACP → CO2 + ACP + 3-oxo-cis-vacc-11-enoyl-[acyl-carrier protein]  (cytosol)
   Genes: MAHDIM_04625

53. 3-hydroxyacyl-[acyl-carrier-protein] dehydratase (n-C18:0), EC 4.2.1.59, 4.2.1.58, 4.2.1.60, 4.2.1.61
   R-3-Hydroxyoctadecanoyl-acyl-carrierprotein- → H2O + trans-octadec-2-enoyl-[acyl-carrier protein]  (cytosol)
   Genes: MAHDIM_03190 or MAHDIM_04635

54. 3-hydroxyacyl-[acyl-carrier-protein] dehydratase (n-C18:1), EC 4.2.1.59, 4.2.1.58, 4.2.1.60, 4.2.1.61
   (R)-3-hydroxy-cis-vacc-11-enoyl-[acyl-carrier protein] → H2O + trans-3-cis-11-vacceoyl-[acyl-carrier protein]  (cytosol)
   Genes: MAHDIM_03190 or MAHDIM_04635

55. enoyl-[acyl-carrier-protein] reductase (NADH) (n-C18:1), EC 1.3.1.9
   H+ + NADH + trans-3-cis-11-vacceoyl-[acyl-carrier protein] ⇌ NAD + Octadecenoyl-ACP  (cytosol)
   Genes: MAHDIM_03195

56. 3-oxoacyl-[acyl-carrier-protein] synthase (n-C12:1), EC 2.3.1.179, 2.3.1.41
   H+ + Malonyl-acyl-carrierprotein- + cis-dec-3-enoyl-[acyl-carrier protein] → CO2 + ACP + 3-oxo-cis-dodec-5-enoyl-[acyl-carrier protein]  (cytosol)
   Genes: MAHDIM_04625

57. fatty-acid-CoA ligase (decanoate transport via vectoral Co-A coupling), EC 6.2.1.2, 6.2.1.3
   ATP [cytosol] + CoA [cytosol] + H+ [extracellular space] + Decanoate [extracellular space] → PPi [cytosol] + 2 H+ [cytosol] + AMP [cytosol] + Decanoyl-CoA [cytosol]
   Genes: MAHDIM_04390

58. fatty-acid-CoA ligase (dodecanoate transport via vectoral Co-A coupling), EC 6.2.1.2, 6.2.1.3
   ATP [cytosol] + CoA [cytosol] + H+ [extracellular space] + ddca [extracellular space] → PPi [cytosol] + 2 H+ [cytosol] + AMP [cytosol] + Lauroyl-CoA [cytosol]
   Genes: MAHDIM_04390

59. fatty-acid-CoA ligase (tetradecanoate transport via vectoral Co-A coupling), EC 6.2.1.2, 6.2.1.3
   ATP [cytosol] + CoA [cytosol] + H+ [extracellular space] + Myristic acid [extracellular space] → PPi [cytosol] + 2 H+ [cytosol] + AMP [cytosol] + Myristoyl-CoA [cytosol]
   Genes: MAHDIM_04390

60. fatty-acid-CoA ligase (tetradecenoate transport via vectoral Co-A coupling), EC 6.2.1.2, 6.2.1.3
   ATP [cytosol] + CoA [cytosol] + H+ [extracellular space] + tetradecenoate [extracellular space] → PPi [cytosol] + H+ [cytosol] + AMP [cytosol] + Tetradecenoyl-CoA [cytosol]
   Genes: MAHDIM_04390

61. fatty-acid-CoA ligase (hexadecanoate transport via vectoral Co-A coupling), EC 6.2.1.2, 6.2.1.3
   ATP [cytosol] + CoA [cytosol] + H+ [extracellular space] + Palmitate [extracellular space] → PPi [cytosol] + 2 H+ [cytosol] + AMP [cytosol] + Palmitoyl-CoA [cytosol]
   Genes: MAHDIM_04390

62. fatty-acid-CoA ligase (hexadecenoate transport via vectoral Co-A coupling), EC 6.2.1.2, 6.2.1.3
   ATP [cytosol] + CoA [cytosol] + H+ [extracellular space] + hexadecenoate [extracellular space] → PPi [cytosol] + H+ [cytosol] + AMP [cytosol] + Hexadecenoyl-CoA [cytosol]
   Genes: MAHDIM_04390

63. fatty-acid-CoA ligase (octadecanoate transport via vectoral Co-A coupling), EC 6.2.1.2, 6.2.1.3
   ATP [cytosol] + CoA [cytosol] + H+ [extracellular space] + ocdca [extracellular space] → PPi [cytosol] + 2 H+ [cytosol] + AMP [cytosol] + strcoa [cytosol]
   Genes: MAHDIM_04390

64. fatty-acid-CoA ligase (octadecenoate transport via vectoral Co-A coupling), EC 6.2.1.2, 6.2.1.3
   ATP [cytosol] + CoA [cytosol] + H+ [extracellular space] + octadecenoate [extracellular space] → PPi [cytosol] + H+ [cytosol] + AMP [cytosol] + Octadecenoyl-CoA [cytosol]
   Genes: MAHDIM_04390

65. fatty-acid-CoA ligase (hexanoate transport via vectoral Co-A coupling), EC 6.2.1.2, 6.2.1.3
   ATP [cytosol] + CoA [cytosol] + H+ [extracellular space] + Hexanoate [extracellular space] → PPi [cytosol] + 2 H+ [cytosol] + AMP [cytosol] + Hexanoyl-CoA [cytosol]
   Genes: MAHDIM_04390

66. fatty-acid-CoA ligase (octanoate transport via vectoral Co-A coupling), EC 6.2.1.2, 6.2.1.3
   ATP [cytosol] + CoA [cytosol] + H+ [extracellular space] + octanoate [extracellular space] → PPi [cytosol] + 2 H+ [cytosol] + AMP [cytosol] + Octanoyl-CoA [cytosol]
   Genes: MAHDIM_04390

67. fatty-acid--CoA ligase (octadecynoate), EC 6.2.1.2, 6.2.1.3
   ATP + CoA + octadecynoate → PPi + AMP + Octadecynoyl-CoA  (cytosol)
   Genes: MAHDIM_04390

68. fatty-acyl-ACP hydrolase, EC 3.1.2.14
   H2O + Octadecanoyl-ACP → H+ + ACP + ocdca  (cytosol)

69. fatty-acid--CoA ligase (Iso-C16:1), EC 6.2.1.2, 6.2.1.3
   ATP + CoA + Fatty acid (Iso-C16:1) ⇌ PPi + H+ + AMP + Iso-C16:1 CoA  (cytosol)
   Genes: MAHDIM_04390

70. fatty-acid--CoA ligase (anteiso-C17:1), EC 6.2.1.2, 6.2.1.3
   ATP + CoA + Fatty acid (Anteiso-C17:1) ⇌ PPi + H+ + AMP + Anteiso-C17:1 CoA  (cytosol)
   Genes: MAHDIM_04390

71. fatty-acid--CoA ligase (Iso-C17:1), EC 6.2.1.2, 6.2.1.3
   ATP + CoA + Fatty acid (Iso-C17:1) ⇌ PPi + H+ + AMP + Iso-C17:1 CoA  (cytosol)
   Genes: MAHDIM_04390

72. fatty-acid--CoA ligase (Iso-C14:0), EC 6.2.1.2, 6.2.1.3
   ATP + CoA + fa1 → PPi + AMP + Iso-C14:0 CoA  (cytosol)
   Genes: MAHDIM_04390

73. fatty-acid--CoA ligase (anteiso-C15:0), EC 6.2.1.2, 6.2.1.3
   ATP + CoA + fa4 → PPi + AMP + Anteiso-C15:0 CoA  (cytosol)
   Genes: MAHDIM_04390

74. fatty-acid--CoA ligase (Iso-C15:0), EC 6.2.1.2, 6.2.1.3
   ATP + CoA + fa3 → PPi + AMP + Iso-C15:0 CoA  (cytosol)
   Genes: MAHDIM_04390

75. fatty-acid--CoA ligase (Iso-C16:0), EC 6.2.1.2, 6.2.1.3
   ATP + CoA + fa6 → PPi + AMP + Iso-C16:0 CoA  (cytosol)
   Genes: MAHDIM_04390

76. fatty-acid--CoA ligase (Iso-C17:0), EC 6.2.1.2, 6.2.1.3
   ATP + CoA + fa11 → PPi + AMP + Iso-C17:0 CoA  (cytosol)
   Genes: MAHDIM_04390

77. acyl coa transferase (c18:1(c9)), EC 6.2.1.2, 6.2.1.3
   ATP + CoA + Oleate → PPi + H+ + AMP + cis-octadec-9-enoyl-coa  (cytosol)
   Genes: MAHDIM_04390

78. b-ketoacyl synthetase (Iso-C14:0), EC 2.3.1.179, 2.3.1.41
   12 H+ + 8 NADPH + 4 Malonyl-acyl-carrierprotein- + Iso-C6:0 ACP → 4 H2O + 4 CO2 + 8 NADP + 4 ACP + Iso-C14:0 ACP  (cytosol)
   Genes: MAHDIM_04625

79. b-ketoacyl synthetase (Iso-C15:0), EC 2.3.1.179, 2.3.1.41
   12 H+ + 8 NADPH + 4 Malonyl-acyl-carrierprotein- + Iso-C7:0 ACP → 4 H2O + 4 CO2 + 8 NADP + 4 ACP + iso-C15:0 ACP  (cytosol)
   Genes: MAHDIM_04625

80. b-ketoacyl synthetase (C15:0), EC 2.3.1.179, 2.3.1.41
   15 H+ + 10 NADPH + 5 Malonyl-acyl-carrierprotein- + Fatty Acid (n-C5:0 ACP) → 5 H2O + 5 CO2 + 10 NADP + 5 ACP + pentadecanoyl-ACP (n-C15:0ACP)  (cytosol)
   Genes: MAHDIM_04625

81. b-ketoacyl synthetase (Iso-C16:0), EC 2.3.1.179, 2.3.1.41
   15 H+ + 10 NADPH + 5 Malonyl-acyl-carrierprotein- + Iso-C6:0 ACP → 5 H2O + 5 CO2 + 10 NADP + 5 ACP + Iso-C16:0 ACP  (cytosol)
   Genes: MAHDIM_04625

82. b-ketoacyl synthetase (C17:0), EC 2.3.1.179, 2.3.1.41
   18 H+ + 12 NADPH + 6 Malonyl-acyl-carrierprotein- + Fatty Acid (n-C5:0 ACP) → 6 H2O + 6 CO2 + 12 NADP + 6 ACP + heptadecanoyl-ACP (n-C17:0ACP)  (cytosol)
   Genes: MAHDIM_04625

83. MALONYL-ACPDECARBOX-RXN, EC 2.3.1.179, 2.3.1.41
   H+ + Malonyl-acyl-carrierprotein- → CO2 + Acetyl-ACP  (cytosol)
   Genes: MAHDIM_04625

84. Acyl-[acyl-carrier-protein]:malonyl-[acyl-carrier-protein] C-acyltransferase (decarboxylating), EC 2.3.1.180
   H+ + Malonyl-acyl-carrierprotein- + Acetyl-ACP → CO2 + Acetoacetyl-ACP + ACP  (cytosol)
   Genes: MAHDIM_04390 or MAHDIM_04605 or MAHDIM_04625

Subsystem: stearate biosynthesis II (bacteria and plants)